AGORA2 Streptococcus agalactiae CCUG 44074: Exchange/demand reaction
Organism: Streptococcus agalactiae CCUG 44074
480 reactions and 126 genes.

1. Demand for ATP, Cytosolic
   ATP + H2O -> ADP + H+ + phosphate  (cytosol)

2. DNA replication
   -> DNA replication  (cytosol)
   Genes: unknown gene and SAG0069_RS116205 and (WP_001152978.1 or SAG0069_RS117195) and SAG0069_RS114600 and (WP_000246611.1 or SAG0069_RS117400) and SAG0069_RS115320 and (WP_000734875.1 or SAG0069_RS119485) and (WP_000134193.1 or QOR44_RS03030 [WP_001106189.1] or SAG0069_RS115875) and (SAG0069_RS119215 or dnaA [WP_000138202.1]) and SAG0069_RS116510 and SAG0069_RS116795 and unknown gene and SAG0069_RS114115 and SAG0069_RS113105 and (SAG0069_RS120145 or SAG0069_RS117100) and SAG0069_RS114525 and (SAG0069_RS114210 or WP_000351874.1) and SAG0069_RS114595 and (SAG0069_RS111160 or WP_001098484.1 or SAG0069_RS118225 or SAG0069_RS115605 or SAG0069_RS115600 or WP_017645612.1 or WP_000609374.1) and SAG0069_RS119220 and (SAG0069_RS114205 or WP_000221690.1) and SAG0069_RS118660 and SAG0069_RS116700

3. Protein biosynthesis
   -> Protein biosynthesis  (cytosol)
   Genes: SAG0069_RS111670 and SAG0069_RS119010 and SAG0069_RS111485 and SAG0069_RS115425 and (SAG0069_RS113100 or fmt [WP_000163893.1]) and SAG0069_RS120420 and SAG0069_RS110870 and SAG0069_RS112745 and SAG0069_RS120380 and SAG0069_RS110845 and SAG0069_RS120465 and SAG0069_RS118435 and SAG0069_RS120455 and SAG0069_RS119775 and SAG0069_RS120410 and SAG0069_RS120385 and SAG0069_RS120475 and SAG0069_RS120460 and SAG0069_RS120500 and SAG0069_RS116890 and SAG0069_RS112820 and SAG0069_RS114045 and unknown gene and SAG0069_RS113325 and SAG0069_RS116140 and SAG0069_RS119160 and SAG0069_RS118875 and SAG0069_RS118880 and SAG0069_RS116330 and SAG0069_RS119765 and SAG0069_RS120430 and SAG0069_RS118220 and SAG0069_RS115470 and SAG0069_RS119275 and unknown gene and SAG0069_RS120390 and SAG0069_RS115500 and SAG0069_RS112565 and SAG0069_RS119705 and SAG0069_RS118445 and SAG0069_RS120135 and SAG0069_RS119700 and SAG0069_RS120415 and SAG0069_RS119475 and SAG0069_RS120470 and SAG0069_RS118870 and SAG0069_RS111370 and SAG0069_RS118845 and SAG0069_RS111375 and SAG0069_RS111070 and SAG0069_RS120395 and SAG0069_RS120515 and SAG0069_RS116900 and SAG0069_RS113315 and SAG0069_RS116620 and SAG0069_RS115025 and SAG0069_RS110805 and SAG0069_RS118865 and SAG0069_RS120435 and SAG0069_RS115225 and SAG0069_RS120425 and SAG0069_RS117145 and SAG0069_RS120130 and SAG0069_RS119025 and SAG0069_RS120445 and SAG0069_RS118440 and SAG0069_RS120505 and SAG0069_RS120405 and SAG0069_RS120400 and (SAG0069_RS120450 or SAG0069_RS111295) and SAG0069_RS119825 and SAG0069_RS118230 and SAG0069_RS120440 and SAG0069_RS114815 and SAG0069_RS113890 and SAG0069_RS120480 and SAG0069_RS110810

4. RNA transcription
   -> RNA transcription  (cytosol)
   Genes: SAG0069_RS114920 and (rpoD [WP_000818341.1] or SAG0069_RS119490) and SAG0069_RS120510 and (WP_000754611.1 or SAG0069_RS114335) and SAG0069_RS111055 and SAG0069_RS111060 and SAG0069_RS119950 and SAG0069_RS116180 and SAG0069_RS116185 and SAG0069_RS119855 and SAG0069_RS116200 and unknown genes

Boundary reactions, cytosol, leaves the system: 5-deoxyribose; 5-Methylthio-D-ribose; Hydroquinone; Sodium; Biotin; 5-Deoxyadenosine; teichuronic acid (GlcA + GalNac, 45 repeating unit).

Boundary reactions, cytosol, both ways: 4,5-dihydroxy-2,3-pentanedione; Produced biomass; Peptidoglycan polymer (n-1 subunits); Sulfur.

Boundary reactions, extracellular space, both ways: 1-hydroxy S-ibuprofen; 1-hydroxy S-ibuprofen-glucuronide; 1-OH-midazolam-glucuronide; 1-OH-midazolam; meso-2,6-Diaminoheptanedioate; 2-hydroxy-atorvastatin-acid / ortho-hydroxy-atorvastatin acid; 2-hydroxy-atorvastatin-acyl-glucuronide; 2-hydroxy-atorvastatin-lactone / ortho-hydroxy-atorvastatin lactone; 2-hydroxy-atorvastatin-lactone-glucuronide; 2-hydroxy-S-ibuprofen; 2-hydroxy S-ibuprofen-glucuronide; 2-Hydroxycarbamazepine; 2-Hydroxy Carbamazepine Glucuronide; 2-Hydroxymetronidazole; 2-Hydroxymetronidazole Glucuronide; 3-hydroxy S-ibuprofen; 3-hydroxy S-ibuprofen-glucuronide; 3-methoxy-acetaminophen; 3-Hydroxycarbamazepine; 3-Hydroxy Carbamazepine Glucuronide; 3-Hydroxydesloratadine; 3-Hydroxydesloratadine Glucuronide; 3-Hydroxy N-Desethylamiodarone (3-Hydroxy_MDEA) (M8); 3-Hydroxy N-Desethylamiodarone Glucuronide (3-Hydroxy_MDEA_Glc) (M15); 3-Hydroxymorphinan; 3-Hydroxymorphinan O-Glucuronide; 4-Amino-5-hydroxymethyl-2-methylpyrimidine; 4-Dehydroxytempol; 4-Dehydroxytempol 1-O-Glucuronide; 4-OH-midazolam-glucuronide; 4-Hydroxydiclofenac; 4-Hydroxydiclofenac Glucuronide; 4-Hydroxybenzyl Ketoprofen; 4-Hydroxybenzyl Ketoprofen Glucuronide; 4-Hydroxy Levamisole (M1); 4-Hydroxy Levamisole Glucuronide; 4-Hydroxymethamphetamine; 4-Hydroxymethamphetamine Glucuronide; 4-Hydroxypropanolol; 4-Hydroxypropranolol Glucuronide; 4-Hydroxytriazolam; 4-Hydroxy Triazolam Glucuronide; 4-Hydroxyvoriconazole; 4-Hydroxyvoriconazole Glucuronide; 4-OH-midazolam; 5-Hydroxy-Sulfapyridine; 5-Hydroxy-Sulfapyridine-O-Glucuronide; 5-hydroxy-fluvastatin; 5-hydroxy-fluvastatin-glucuronide; 6-beta-OH-gliclazide; 6-beta-OH-gliclazide-glucuronide; 6-hydroxy-fluvastatin; 6-hydroxy-fluvastatin-glucuronide; 7-Aminoclonazepam; 7-beta-OH-gliclazide; 7-beta-OH-gliclazide-glucuronide; 7-hydroxy-Efavirenz; 7-hydroxy-Efavirenz Glucuronide; 8,14-Dihydroxyefavirenz; 8,14-Dihydroxyefavirenz Glucuronide; 8-hydroxy-Efavirenz; 8-hydroxy-Efavirenz Glucuronide; chenodeoxycholate; N-Hydroxylated Phenacetin; N-Hydroxylated Phenacetin Glucuronide; R-6-Hydroxywarfarin; R-6-Hydroxywarfarin Glucuronate; R-7-Hydroxywarfarin; R-7-Hydroxy Warfarin Glucuronate; R-8-Hydroxywarfarin; R-8-Hydroxywarfarin Glucuronate; S-4-Hydroxywarfarin; S-4-Hydroxywarfarin Glucuronate; S-6-Hydroxywarfarin; S-6-Hydroxywarfarin Glucuronate; Acetate; Acetyl 4-Aminobenzoylglycine; Acetyl 4-Aminobenzoylglycine Glucuronide; Acetaldehyde; N-acetyl-D-glucosamine; acetaminophen/ paracetamol; Acetaminophen Glucuronide; Acetaminophen glucuronide; N-acetylneuraminate; (R)-Acetoin; Adenine; Adenosylcobalamin; L-alanine; L-alanyl-L-aspartate; L-alanyl-L-glutamine; L-alanyl-L-glutamate; L-alanylglycine; L-alanyl-L-histidine; L-alanyl-L-leucine; L-alanyl-L-threonine; 4-Hydroxyalprazolam; 4-Hydroxyalprazolam Glucuronide; Alpha-Hydroxyalprazolam; Alpha-Hydroxyalprazolam Glucuronide; Desmethylalfentanil (AM14); Desmethylalfentanil Glucuronide (AM14 Glucuronide); AM1c (cyclosporine); AM1c-glucuronide (cyclosporine); N-(4-Hydroxyphenyl)Propanamide (AM5); N-(4-Hydroxyphenyl)Propanamide Glucuronide (AM5 Glucuronide); Desmethylnoralfentanil (AM6); Desmethylnoralfentanil Glucuronide (AM6 Glucuronide); Amiodarone; Carboxylamiodarone (M12); Carboxylamiodarone Glucuronide (M19); Amiodarone Glucuronide (M16); 4-Aminobenzoylglycine; 4-Aminobenzoylglycine Glucuronide; Oxidation Product Of M3 M6; Amantadine M6 Glucuronide; 7-Amino Nitrozepam; L-arabinose; Arbutin; L-arginine; Arsenobetaine; L-asparagine; L-aspartate; atorvastatin-acid; atorvastatin-acyl-glucuronide / G2; atorvastatin-ether-glucuronide -G1; atorvastatin-lactone; atorvastatin-lactone-ether-glucuronide / G3; (Bis-(P-Hydroxyphenyl)-Pyridyl-2-Methane; Bis-(P-Hydroxy-Phenyl)-Pyridyl-2-Methane Glucuronide; BILR 355; BILR M10; BILR M12; BILR M14; BILR M15; BILR M16; BILR M7; Bosentan; Bosentan Glucuronide; Biotin; benzoate; Benzoic Acid Glucuronide; calcium(2+); S-carboxy ibuprofen; S-carboxy ibuprofen glucuronide; Carbamazepine; Carbamazepine Glucuronide; Cadmium; CD6168; CD6168 Glucuronide; cellobiose.

Boundary reactions, extracellular space, both ways: L-cysteinylglycine; Chloramphenicol; Chloramphenicol 3-Glucuronide; Choline; Cholate; Choline sulfate; Citrate; Chloride; Celecoxib; Carboxycelecoxib; Carboxycelecoxib Glucuronide; Celecoxib Glucuronide; Clopidogrel Carboxylic Acid; Clopidogrel Acyl-Beta-D-Glucuronide; Carbon dioxide; Co2+; L-Carnitine; cerivastatin-M1; cerivastatin-M23; crotonobetaine; Cu2+; cerivastatin-M1-glucuronide; cerivastatin-M23-glucuronide; L-cysteine; Clonazepam; Deaminated Amiodarone (M5); Deaminated Amiodarone Glucuronide (M14); Diclofenac; Diclofenac Acyl Glucuronide; deoxycholic acid; Di-N-Desethylamiodarone (DDEA); Di-N-Desethylamiodarone Glucuronide Conjugate (DDEA_Glc); Desmethylastemizole; Desmethylastemozole Glucuronide; Gemcitabine; 2,2-Difluorodeoxyuridine; glycochenodeoxycholate; 1,4-Dihydroxy-2-naphthoate; Diacetyl; Digoxin; Digoxin 16-Glucuronide; Deleobuvir; Deleobuvir Glucuronide; 5-O-Desmethyl Donepezil; 6-O-Desmethyldonepezil; Donepezil Metabolite M11; Donepezil Metabolite M12; Donepezil Metabolite M13; Donepezil Metabolite M14; Donepezil Metabolite M9; Etravarine Dihydroxylated (M4, M5, M6); Etravarine Dihydroxylated Glucuronide; Dihydroxyvoriconazole; Dihydroxyvoriconazole Glucuronide; 2-deoxy-D-ribose; Dextrorphan; Dextrorphan O-Glucuronide; Efavirenz; Efavirenz Glucuronide; Eltrombopag; Eltrombopag Glucuronide (M2); Eltrombopag M3 (Glucuronide Conjugate); Eltrombopag M4 (Glucuronide Conjugate); Estradiol c; 17beta-estradiol 3-glucosiduronic acid; Estriol c; 16-Glucuronide-estriol; Estrone cytosol; estrone 3-glucosiduronic acid; Ethanol; Ezetimibe; Ezetimibe Glucuronide; Fe2+; Fe3+; Ferrichrome; Folate; Formate; D-Fructose; fluvastatin; fluvstatin-glucuronide; des-isopropyl-dihydro-fluvastatin-tetranor; des-isopropyl-dihydro-fluvastatin-tetranor-glucuronide; D-Galactose; galactitol; D-Glucosamine; gamma-butyrobetaine; glycocholate; glucuronide-conjugate of 3-methoxy-acetaminophen; D-glucose; D-glucuronate; L-glutamine; Galantamine; Galantamine Glucuronide; L-glutamate; Glycine; Glycyl-L-asparagine; Glycyl-L-aspartate; glycine betaine; Glycerol; Glycerol 3-phosphate; Gly-Cys; Glycyl-L-glutamine; Glycyl-L-glutamate; Glycylleucine; Glycyl-L-methionine; Glycylphenylalanine; Glycylproline; Glycyl-L-tyrosine; Gemfibrozil; Gemfibrozil 1-O-Beta-Glucuronide; Gemfibrozil M1 (4-Ring Hydroxylated Metabolite); Gemfibrozil M2 (Benzyl Alcohol Metabolite); Gemfibrozil M3 (Benzoic Acid Metabolite); M3 Glucuronide; M2 Glucuronide; M1 Glucuronide; glucuronide-thiomethyl-acetaminophen conjugate; proton; Water; Hydrogen sulfide; L-histidine; Hesperetin; Hesperetin 3,7-Diglucuronide; Hesperetin 3-O-Glucuronide (Aglycone Of Hesperidin); Hesperetin 3-O-Sulfate; Hesperetin 3-O-Glucuronide 7-Sulfate; Hesperetin 7-O-Glucuronide (Aglycone Of Hesperidin); Hesperetin 7-O-Sulfate; Hesperetin 7-O-Glucuronide 3-Sulfate; ibuprofen-S; ibuprofen acyl glucuronide; L-isoleucine; Indomethacin; Indomethacin Glucuronide; Indinavir; Indanyl Glucuronide M1; Isosorbide 5-Mononitrate; Isosorbide 5-Mononitrate 2-Beta-D-Glucuronide; potassium; Ketoprofen (2-(3-Benzoylphenyl)Propionic Acid); Ketoprofen Glucuronide; D-lactate; L-lactate; L-leucine; Losartan-E3174/ losartan-M6; Losartan; Losartan-N1-glucuronide; Losartan-M4 (glucuronide derivative); Losartan-N2-glucuronide / Losartan-M7; L-lysine.

Boundary reactions, extracellular space, both ways: Maltose; Maltohexaose; maltotriose; D-Mannose; Midazolam; Midazolam Glucuronide; Midazolam-Glucuronide; D-Methionine; L-methionine; L-methionyl-L-alanine; L-methionine-R-sulfoxide; L-Methionine Sulfoxide; magnesium; Misonidazole; Misonidazole Glucuronide; Mn2+; D-Mannitol; Menaquinone 7; Menaquinone 8; Morphine; Morphine 3-Glucuronide; Morphine 6-Glucuronide; Metronidazole; Metronidazole Beta-D-Glucuronide; Sodium; Nicotinate; Nitrosochloramphenicol; Ammonium; Nisoldipine (M5); Nisoldipine (M5) Glucuronide; Norverapamil; Norverapamil Glucuronide; Nitrazepam, Benzalin, Neozepam; O2; O-Desmethylepigalantamine; O-Desmethylepigalantamine Glucuronide; O-Desmethylgalantamine; O-Desmethylgalantamine Glucuronide; Etravarine Monohydroxylated (M1, M2, M3); Etravarine Monohydroxylated Glucuronide (M7); P-Hydroxyphenobarbital; Phenobarbital O-Glucuronide; Ornithine; L-phenylalanine; Protoheme; p-hydroxyphenylpropionic acid; 3-(3-Hydroxyphenyl)Propionate Glucuronide; Phenacetin Glucuronide; hydrogenphosphate; (R)-Pantothenate; L-proline; Probenecid; Probenecid Acyl Beta-D-Glucuronide; Prontosil; Prontosil Glucuronide; Propranolol; Propranolol Glucuronide; Paroxetine Mi; Paroxetine Mii; Paroxetine Mii Glucuronide; Paroxetine Mi Glucuronide; Putrescine; pitavastatin; pitavastatin-glucuronide; pullulan (n=1200 repeat units, alpha-1,4 and alph-1,6 bounds); pravastatin; pravastatin glucuronide; Ubiquinone-8; R406; Lactam N-Glucuronide Of R406; R529; Glucuronide R529; Regorafenib; regorafenib-N-ß-glucuronide; Repaglinide; Repaglinide Acyl-Beta-D-Glucuronide; D-ribose; Riboflavin; SKF 104557 (N-Despropyl Ropinirole); SKF 104557 Carbamyl Glucuronide; SKF 96990; SKF 96990 Glucuronide; Hydroxy Ropinirole; SKF 89124 Glucuronide; rosuvastatin; rosuvastatin-glucuronide; Salicin; Sb-611855 (Intermediate Of M3); Sb_Y (Intermediate Of M4); D-glucitol; SCH 488128; SCH 57871; SCH 57871 Glucuronide; L-serine; Nw 1689 (N-Dealkylated Safinamide); Nw 1689 Acyl Glucuronide; Sulfathiazole; Sulfathiazole Glucuronide; simvastatin-acyl-glucuronide; 2-Sulfamoylacetylphenol; 2-Sulfamoylacetylphenol Glucuronide; simvastatin dihydroxy acid form; SN-38; SN38 glucuronide; sulfate; Spermidine; Sulfinpyrazone; Sulfinpyrazone Glucuronide; Sulfinpyrazone Sulfone; Sulfinpyrazone Sulfone Glucuronide; Sitagliptin; Sitagliptin M3 (Ether Glucuronide Conjugate Of A Hydroxylated Derivative); Sitagliptin M4 (N-Carbomyl Glucuronide Conjugate); Succinate; Sucrose; N-(2-Methyl-3-Chlorophenyl)-Anthranilic Acid; Taurine; taurocholate; taurochenodeoxycholate; Taurodeoxycholic acid; Troglitazone; Troglitazone Glucuronide; Thiamin; L-threonine; thiomethyl-sulphoxide-conjugate-acetaminophen; Tolfenamic Acid; Tolfenamic Acid 1A; Tolfenamic Acid 1B; Tolfenamic Acid 1X; Tolfenamic Acid 2; Tolfenamic Acid 2A; Tolfenamic Acid 3; Tolfenamic Acid 4; N-(2-Hydroxymethyl-3-Chlorophenyl)-Anthranilic Acid; N-(2-Hydroxymethyl-3-Chloro-4-Hydroxyphenyl)-Anthranilic Acid; N-(2-Formyl-3-Chlorophenyl) Anthranilic Acid; N-(2-Methyl-3- Chloro-4-Hydroxyphenyl)-Anthranilic Acid; Tolfenamic Acid M4A; N-(2-Methyl-3-Chloro-5-Hydroxyphenyl)-Anthranilic Acid; Tolfenamic Acid M5A; Tolfenamic Acid M5B; N-(2-Carboxy-3-Chlorophenyl)-Anthranilic Acid; N-(2-Methyl-3-Chloro-4-Metoxyphenyl)-Anthranilic Acid; Telmisartan; Telmisartan Glucuronide; thiomethyl-conjugate-acetaminophen; Tolcapone; Tolcapone N-Acetyl Amino Metabolite; Tolcapone N-Acetyl Amino Glucuronide; Tolcapone Amine Derivative.

Boundary reactions, extracellular space, both ways: Tolcapone Amine Glucuronide; Tolcapone 3-Beta-D-Glucuronide; Tempol 1-O-Glucuronide And 4-O-Glucoside; Tempol 4-O-Glucoside; Tempol 4-O-Glucuronide; Tempol Hydroxylamine; Trehalose; L-tryptophan; thiomethyl-sulphoxide-acetaminophen-glucuronide; L-tyrosine; uracil; Urea; L-valine; Xanthine; Zinc.

Genes: SAG0069_RS116205, WP_001152978.1, SAG0069_RS117195, SAG0069_RS114600, WP_000246611.1, SAG0069_RS117400, SAG0069_RS115320, WP_000734875.1, SAG0069_RS119485, WP_000134193.1, QOR44_RS03030, SAG0069_RS115875, SAG0069_RS119215, dnaA, SAG0069_RS116510, SAG0069_RS116795, SAG0069_RS114115, SAG0069_RS113105, SAG0069_RS120145, SAG0069_RS117100, SAG0069_RS114525, SAG0069_RS114210, WP_000351874.1, SAG0069_RS114595, SAG0069_RS111160, WP_001098484.1, SAG0069_RS118225, SAG0069_RS115605, SAG0069_RS115600, WP_017645612.1, WP_000609374.1, SAG0069_RS119220, SAG0069_RS114205, WP_000221690.1, SAG0069_RS118660, SAG0069_RS116700, SAG0069_RS111670, SAG0069_RS119010, SAG0069_RS111485, SAG0069_RS115425, SAG0069_RS113100, fmt, SAG0069_RS120420, SAG0069_RS110870, SAG0069_RS112745, SAG0069_RS120380, SAG0069_RS110845, SAG0069_RS120465, SAG0069_RS118435, SAG0069_RS120455, SAG0069_RS119775, SAG0069_RS120410, SAG0069_RS120385, SAG0069_RS120475, SAG0069_RS120460, SAG0069_RS120500, SAG0069_RS116890, SAG0069_RS112820, SAG0069_RS114045, SAG0069_RS113325, SAG0069_RS116140, SAG0069_RS119160, SAG0069_RS118875, SAG0069_RS118880, SAG0069_RS116330, SAG0069_RS119765, SAG0069_RS120430, SAG0069_RS118220, SAG0069_RS115470, SAG0069_RS119275, SAG0069_RS120390, SAG0069_RS115500, SAG0069_RS112565, SAG0069_RS119705, SAG0069_RS118445, SAG0069_RS120135, SAG0069_RS119700, SAG0069_RS120415, SAG0069_RS119475, SAG0069_RS120470, SAG0069_RS118870, SAG0069_RS111370, SAG0069_RS118845, SAG0069_RS111375, SAG0069_RS111070, SAG0069_RS120395, SAG0069_RS120515, SAG0069_RS116900, SAG0069_RS113315, SAG0069_RS116620, SAG0069_RS115025, SAG0069_RS110805, SAG0069_RS118865, SAG0069_RS120435, SAG0069_RS115225, SAG0069_RS120425, SAG0069_RS117145, SAG0069_RS120130, SAG0069_RS119025, SAG0069_RS120445, SAG0069_RS118440, SAG0069_RS120505, SAG0069_RS120405, SAG0069_RS120400, SAG0069_RS120450, SAG0069_RS111295, SAG0069_RS119825, SAG0069_RS118230, SAG0069_RS120440, SAG0069_RS114815, SAG0069_RS113890, SAG0069_RS120480, SAG0069_RS110810, SAG0069_RS114920, rpoD, SAG0069_RS119490, SAG0069_RS120510, WP_000754611.1, SAG0069_RS114335, SAG0069_RS111055, SAG0069_RS111060, SAG0069_RS119950, SAG0069_RS116180, SAG0069_RS116185, SAG0069_RS119855, SAG0069_RS116200